One subsystem of AGORA2 Staphylococcus aureus M1167, a genome-scale metabolic model of Staphylococcus aureus M1167, version 2.01: 3 reactions and 4 genes.

1. 4-Hydroxy-L-threonine synthase, EC 4.2.3.1
   Water + O-Phospho-4-hydroxy-L-threonine => 4-Hydroxy-L-threonine + hydrogenphosphate  (cytosol)
   Genes: U5W_RS10085
   MetaNetX MNXR239

2. Erythronate 4-phosphate (4per) dehydrogenase, EC 1.1.1.290
   4-Phospho-D-erythronate + Nicotinamide adenine dinucleotide <=> proton + Nicotinamide adenine dinucleotide - reduced + 2-Oxo-3-hydroxy-4-phosphobutanoate  (cytosol)
   Genes: 1158471.3.1598_4.peg
   MetaNetX MNXR4160

3. Pyridoxine biosynthesis glutamine amidotransferase, EC 2.4.2.-
   Glyceraldehyde 3-phosphate + L-glutamine + D-ribulose 5-phosphate(2-) => L-glutamate + 3 Water + proton + hydrogenphosphate + Pyridoxal 5-phosphate  (cytosol)
   Genes: U5W_RS06305 or U5W_RS06300
   MetaNetX MNXR79873

Genes: U5W_RS10085, 1158471.3.1598_4.peg, U5W_RS06305, U5W_RS06300

Subsystem: Vitamin B6 metabolism